Pathway: Polyketide sugar unit biosynthesis - Mycobacterium intracellulare subsp. intracellulare
KEGG pathway mid00523
Organism: Mycobacterium intracellulare subsp. intracellulare (Prokaryotes > Bacteria > Actinomycetota > Mycobacterium)
Genes are placed on KEGG's reference pathway by orthology. The organism may not use every step.
Class: Metabolism > Metabolism of terpenoids and polyketides

## dTDP-L-Rha biosynthesis, Glc-1P => dTDP-L-Rha (module M00793, complete in this genome)
Step 1: D-Glucose 1-phosphate => dTDP-glucose. dTTP + D-Glucose 1-phosphate <=> Diphosphate + dTDP-glucose (R02328, EC 2.7.7.24). Catalysed by glucose-1-phosphate thymidylyltransferase: MIP_07147.
Step 2: dTDP-glucose => dTDP-4-oxo-6-deoxy-D-glucose. dTDP-glucose <=> dTDP-4-oxo-6-deoxy-D-glucose + H2O (R06513, EC 4.2.1.46). Catalysed by dTDP-glucose 4,6-dehydratase: MIP_07036, MIP_06455.
Step 3: dTDP-4-oxo-6-deoxy-D-glucose <=> dTDP-4-dehydro-beta-L-rhamnose (R06514, EC 5.1.3.13). Catalysed by dTDP-4-dehydrorhamnose 3,5-epimerase: MIP_06456, MIP_01675.
Step 4: dTDP-4-dehydro-beta-L-rhamnose => dTDP-L-rhamnose. dTDP-L-rhamnose + NADP+ <=> dTDP-4-dehydro-beta-L-rhamnose + NADPH + H+ (R02777, EC 1.1.1.133). Catalysed by dTDP-4-dehydrorhamnose reductase: MIP_06156.

## Further reactions
  dTDP-6-deoxy-beta-L-talose <=> dTDP-L-rhamnose (R10279, EC 5.1.3.25). Catalysed by dTDP-L-rhamnose 4-epimerase: MIP_06832, MIP_04625.

## Modules complete in this genome
  dTDP-L-Rha biosynthesis, Glc-1P => dTDP-L-Rha (M00793)
